1241616.6 (emmamglass/PATHGENN): Styrene degradation
Organism: Staphylococcus aureus subsp. aureus DSM 20231
3 reactions and 5 genes.
The model file names no subsystems; reactions are grouped by the subsystem or pathway that their identifiers have in BiGG, VMH, KEGG or MetaCyc, so a group may be only a fragment of its pathway.
Identifiers like suv:SAVC_00915 are KEGG genes, often of other species, which seem to stand in for this genome's matching genes.

reaction | equation | compartment | EC | gene rule | PMID
rxn03798_c: rxn03798 | Acetate + Lactoyl-CoA <-> Acetyl-CoA + L-Lactate | cytosol | 2.8.3.1 | suv:SAVC_00915 | -
rxn38278_c: Acrylamidase | Acrylamide + H2O -> Acrylate + NH3 | cytosol | 3.5.1.4 | vei:Veis_0353 or lagg:B0E33_10030 | -
rxn03704_c: rxn03704 | 3-Vinylcatechol + O2 -> 2-Hydroxy-6-oxoocta-2,4,7-trienoate + H+ | cytosol | 1.13.11.2 | sac:SACOL1207 or sac:SACOL2533 | -

Genes: suv:SAVC_00915, vei:Veis_0353, lagg:B0E33_10030, sac:SACOL1207, sac:SACOL2533